# Microbial metabolism in diverse environments - Pseudonocardia sp. EC080619-01 (part 3 of 3)
KEGG pathway pecq01120
Organism: Pseudonocardia sp. EC080619-01 (Prokaryotes > Bacteria > Actinomycetota > Pseudonocardia)
Projected from a reference pathway through KEGG orthologs, so not all of it need apply to this organism.

Further reactions
  Pyridoxine <=> Pyridoxal. Pyridoxine + NADP+ <=> Pyridoxal + NADPH + H+ (R01708, EC 1.1.1.65). Catalysed by pyridoxine 4-dehydrogenase: AD017_30475.
  Pyridoxamine <=> Pyridoxal. Pyridoxamine + H2O + Oxygen <=> Pyridoxal + Ammonia + Hydrogen peroxide (R01710, EC 1.4.3.5). Catalysed by pyridoxamine 5'-phosphate oxidase: AD017_10515.
  Pyridoxine <=> Pyridoxal. Pyridoxine + Oxygen <=> Pyridoxal + Hydrogen peroxide (R01711, EC 1.4.3.5). Catalysed by pyridoxamine 5'-phosphate oxidase: AD017_10515.
  L-Homoserine <=> O-Phospho-L-homoserine. ATP + L-Homoserine <=> ADP + O-Phospho-L-homoserine (R01771, EC 2.7.1.39). Catalysed by homoserine kinase: AD017_18690.
  O-Phospho-L-homoserine <=> L-Threonine. O-Phospho-L-homoserine + H2O <=> L-Threonine + Orthophosphate (R01466, EC 4.2.3.1). Catalysed by threonine synthase: AD017_18685.
  L-Threonine <=> Glycine. L-Threonine <=> Glycine + Acetaldehyde (R00751, EC 4.1.2.48). Catalysed by threonine aldolase: AD017_11365.
  L-Homoserine <=> L-Aspartate 4-semialdehyde. L-Homoserine + NAD+ <=> L-Aspartate 4-semialdehyde + NADH + H+ (R01773, EC 1.1.1.3). Catalysed by homoserine dehydrogenase: AD017_18680.
  L-Homoserine <=> L-Aspartate 4-semialdehyde. L-Homoserine + NADP+ <=> L-Aspartate 4-semialdehyde + NADPH + H+ (R01775, EC 1.1.1.3). Catalysed by homoserine dehydrogenase: AD017_18680.
  L-Homoserine <=> O-Succinyl-L-homoserine. Succinyl-CoA + L-Homoserine <=> CoA + O-Succinyl-L-homoserine (R01777, EC 2.3.1.46). Catalysed by homoserine O-acetyltransferase/O-succinyltransferase: AD017_01545, AD017_05525, AD017_18065, AD017_21300.
  3-Hydroxy-9,10-secoandrosta-1,3,5(10)-triene-9,17-dione <=> 3,4-Dihydroxy-9,10-secoandrosta-1,3,5(10)-triene-9,17-dione. 3-Hydroxy-9,10-secoandrosta-1,3,5(10)-triene-9,17-dione + Reduced FMN + Oxygen <=> 3,4-Dihydroxy-9,10-secoandrosta-1,3,5(10)-triene-9,17-dione + FMN + H2O (R09819, EC 1.14.14.12). Catalysed by 3-hydroxy-9,10-secoandrosta-1,3,5(10)-triene-9,17-dione monooxygenase: AD017_30435.
  3-[(3aS,4S,7aS)-7a-Methyl-1,5-dioxo-octahydro-1H-inden-4-yl]propanoate <=> 3-[(3aS,4S,7aS)-7a-Methyl-1,5-dioxo-octahydro-1H-inden-4-yl]propanoyl-CoA. ATP + 3-[(3aS,4S,7aS)-7a-Methyl-1,5-dioxo-octahydro-1H-inden-4-yl]propanoate + CoA <=> AMP + Diphosphate + 3-[(3aS,4S,7aS)-7a-Methyl-1,5-dioxo-octahydro-1H-inden-4-yl]propanoyl-CoA (R10769, EC 6.2.1.41). Catalysed by HIP---CoA ligase: AD017_27220.
  L-Rhamnose <=> L-Rhamnulose (R02437, EC 5.3.1.14). Catalysed by L-rhamnose isomerase / sugar isomerase: AD017_18330.
  L-Rhamnulose <=> L-Rhamnulose 1-phosphate. ATP + L-Rhamnulose <=> ADP + L-Rhamnulose 1-phosphate (R03014, EC 2.7.1.5). Catalysed by rhamnulokinase: AD017_18340.
  D-Mannonate <=> D-Fructuronate. D-Mannonate + NAD+ <=> D-Fructuronate + NADH + H+ (R02454, EC 1.1.1.57). Catalysed by fructuronate reductase: AD017_20715, AD017_23330, AD017_27020.
  (4R,7R)-4-Isopropenyl-7-methyl-2-oxo-oxepanone <=> (3R)-6-Hydroxy-3-isopropenyl-heptanoate. (4R,7R)-4-Isopropenyl-7-methyl-2-oxo-oxepanone + H2O <=> (3R)-6-Hydroxy-3-isopropenyl-heptanoate (R06390, EC 3.1.1.83). Catalysed by epsilon-lactone hydrolase: AD017_28655.
  epsilon-Caprolactone <=> 6-Hydroxyhexanoic acid. epsilon-Caprolactone + H2O <=> 6-Hydroxyhexanoic acid (R03751, EC 3.1.1.17, 3.1.1.83). Catalysed by gluconolactonase: AD017_18350, AD017_27225, AD017_29535; epsilon-lactone hydrolase: AD017_28655.
  4-Hydroxyphenylacetate <=> 3,4-Dihydroxyphenylacetate. 4-Hydroxyphenylacetate + Oxygen + NADH + H+ <=> 3,4-Dihydroxyphenylacetate + NAD+ + H2O (R02698, EC 1.14.14.9). Catalysed by 4-hydroxyphenylacetate 3-monooxygenase: AD017_12220.
  N-Succinyl-LL-2,6-diaminoheptanedioate <=> LL-2,6-Diaminoheptanedioate. N-Succinyl-LL-2,6-diaminoheptanedioate + H2O <=> Succinate + LL-2,6-Diaminoheptanedioate (R02734, EC 3.5.1.18). Catalysed by succinyl-diaminopimelate desuccinylase: AD017_09080, AD017_27720.
  LL-2,6-Diaminoheptanedioate <=> meso-2,6-Diaminoheptanedioate (R02735, EC 5.1.1.7). Catalysed by diaminopimelate epimerase: AD017_05070.
  meso-2,6-Diaminoheptanedioate <=> L-Lysine. meso-2,6-Diaminoheptanedioate <=> L-Lysine + CO2 (R00451, EC 4.1.1.20). Catalysed by diaminopimelate decarboxylase: AD017_18675, AD017_19115.
  L-Fuculose 1-phosphate <=> (S)-Lactaldehyde + Glycerone phosphate. L-Fuculose 1-phosphate <=> Glycerone phosphate + (S)-Lactaldehyde (R02262, EC 4.1.2.17). Catalysed by L-fuculose-phosphate aldolase: AD017_00230.
  D-Fructose <=> D-Fructose 1-phosphate. Protein N(pi)-phospho-L-histidine + D-Fructose <=> Protein histidine + D-Fructose 1-phosphate (R03232, EC 2.7.1.202). Catalysed by fructose PTS system EIIA component: AD017_14770; fructose PTS system EIIBC or EIIC component: AD017_14765.
  2-Carboxy-2,5-dihydro-5-oxofuran-2-acetate <=> 3-Carboxy-cis,cis-muconate (R03307, EC 5.5.1.2). Catalysed by 3-carboxy-cis,cis-muconate cycloisomerase: AD017_03715, AD017_22580.
  2-Carboxy-2,5-dihydro-5-oxofuran-2-acetate <=> 2-Oxo-2,3-dihydrofuran-5-acetate. 2-Carboxy-2,5-dihydro-5-oxofuran-2-acetate <=> 2-Oxo-2,3-dihydrofuran-5-acetate + CO2 (R03470, EC 4.1.1.44). Catalysed by 4-carboxymuconolactone decarboxylase: AD017_07185, AD017_15380.
  D-Allose 6-phosphate <=> D-Allulose 6-phosphate (R09030, EC 5.3.1.6). Catalysed by ribose 5-phosphate isomerase B: AD017_00575, AD017_11315, AD017_19960.
  3-Hydroxy-3-(4-methylpent-3-en-1-yl)glutaryl-CoA <=> 7-Methyl-3-oxo-6-octenoyl-CoA. 3-Hydroxy-3-(4-methylpent-3-en-1-yl)glutaryl-CoA <=> 7-Methyl-3-oxo-6-octenoyl-CoA + Acetate (R08090, EC 4.1.3.4). Catalysed by hydroxymethylglutaryl-CoA lyase: AD017_06405, AD017_17995, AD017_23450, AD017_28705, AD017_30500.
  7-Methyl-3-oxo-6-octenoyl-CoA <=> 5-Methylhex-4-enoyl-CoA + Acetyl-CoA. 7-Methyl-3-oxo-6-octenoyl-CoA + CoA <=> 5-Methylhex-4-enoyl-CoA + Acetyl-CoA (R08091, EC 2.3.1.16). Catalysed by acetyl-CoA acyltransferase: AD017_28475, AD017_06935, AD017_07755, AD017_23775, AD017_32055.
  (2E)-5-Methylhexa-2,4-dienoyl-CoA <=> 3-Hydroxy-5-methylhex-4-enoyl-CoA. (2E)-5-Methylhexa-2,4-dienoyl-CoA + H2O <=> 3-Hydroxy-5-methylhex-4-enoyl-CoA (R08093, EC 4.2.1.17). Catalysed by enoyl-CoA hydratase: AD017_16825, AD017_19075, AD017_27965; 3-hydroxyacyl-CoA dehydrogenase / enoyl-CoA hydratase / 3-hydroxybutyryl-CoA epimerase: AD017_10380, AD017_28360.
  3-Hydroxy-5-methylhex-4-enoyl-CoA <=> 5-Methyl-3-oxo-4-hexenoyl-CoA. 3-Hydroxy-5-methylhex-4-enoyl-CoA + NAD+ <=> 5-Methyl-3-oxo-4-hexenoyl-CoA + NADH + H+ (R08094, EC 1.1.1.35). Catalysed by 3-hydroxyacyl-CoA dehydrogenase / enoyl-CoA hydratase / 3-hydroxybutyryl-CoA epimerase: AD017_10380, AD017_28360.
  5-Methyl-3-oxo-4-hexenoyl-CoA <=> 3-Methylcrotonyl-CoA. 5-Methyl-3-oxo-4-hexenoyl-CoA + CoA <=> 3-Methylcrotonyl-CoA + Acetyl-CoA (R08095, EC 2.3.1.16). Catalysed by acetyl-CoA acyltransferase: AD017_28475, AD017_06935, AD017_07755, AD017_23775, AD017_32055.
  4-Hydroxyphenylglyoxylate <=> 4-Hydroxybenzaldehyde. 4-Hydroxyphenylglyoxylate <=> 4-Hydroxybenzaldehyde + CO2 (R02672, EC 4.1.1.7). Catalysed by benzoylformate decarboxylase: AD017_00340.
  2-Chloromaleylacetate <=> 2-Maleylacetate. 2-Chloromaleylacetate + NADH <=> 2-Maleylacetate + NAD+ + Cl- (R05355, EC 1.3.1.32). Catalysed by maleylacetate reductase: AD017_04165.
  O-Phospho-L-serine <=> 3-Phosphonooxypyruvate. O-Phospho-L-serine + 2-Oxoglutarate <=> 3-Phosphonooxypyruvate + L-Glutamate (R04173, EC 2.6.1.52). Catalysed by phosphoserine aminotransferase: AD017_10540.
  2,3,4,5-Tetrahydrodipicolinate <=> (2S,4S)-4-Hydroxy-2,3,4,5-tetrahydrodipicolinate. 2,3,4,5-Tetrahydrodipicolinate + NAD+ + H2O <=> (2S,4S)-4-Hydroxy-2,3,4,5-tetrahydrodipicolinate + NADH + H+ (R04198, EC 1.17.1.8). Catalysed by 4-hydroxy-tetrahydrodipicolinate reductase: AD017_05390.
  2,3,4,5-Tetrahydrodipicolinate <=> (2S,4S)-4-Hydroxy-2,3,4,5-tetrahydrodipicolinate. 2,3,4,5-Tetrahydrodipicolinate + NADP+ + H2O <=> (2S,4S)-4-Hydroxy-2,3,4,5-tetrahydrodipicolinate + NADPH + H+ (R04199, EC 1.17.1.8). Catalysed by 4-hydroxy-tetrahydrodipicolinate reductase: AD017_05390.
  Protoanemonin <=> cis-Acetylacrylate. Protoanemonin + H2O <=> cis-Acetylacrylate (R05510, EC 3.1.1.45). Catalysed by carboxymethylenebutenolidase: AD017_02480.
  2-Pyrone-4,6-dicarboxylate <=> (1E)-4-Oxobut-1-ene-1,2,4-tricarboxylate. 2-Pyrone-4,6-dicarboxylate + H2O <=> (1E)-4-Oxobut-1-ene-1,2,4-tricarboxylate (R04277, EC 3.1.1.57). Catalysed by 2-pyrone-4,6-dicarboxylate lactonase: AD017_04645, AD017_10140.
  2-Bromomaleylacetate <=> 2-Maleylacetate. 2-Bromomaleylacetate + NADH + H+ <=> 2-Maleylacetate + NAD+ + Bromide (R07781, EC 1.3.1.32). Catalysed by maleylacetate reductase: AD017_04165.
  2,3,4,5-Tetrahydrodipicolinate <=> N-Succinyl-2-L-amino-6-oxoheptanedioate. Succinyl-CoA + 2,3,4,5-Tetrahydrodipicolinate + H2O <=> CoA + N-Succinyl-2-L-amino-6-oxoheptanedioate (R04365, EC 2.3.1.117). Catalysed by 2,3,4,5-tetrahydropyridine-2,6-dicarboxylate N-succinyltransferase: AD017_09090.
  N-Succinyl-LL-2,6-diaminoheptanedioate <=> N-Succinyl-2-L-amino-6-oxoheptanedioate. N-Succinyl-LL-2,6-diaminoheptanedioate + 2-Oxoglutarate <=> N-Succinyl-2-L-amino-6-oxoheptanedioate + L-Glutamate (R04475, EC 2.6.1.17). Catalysed by acetylornithine/N-succinyldiaminopimelate aminotransferase: AD017_01080; N-succinyldiaminopimelate aminotransferase: AD017_14680.
  4-Carboxy-4-hydroxy-2-oxoadipate <=> (1E,3E)-4-Hydroxybuta-1,3-diene-1,2,4-tricarboxylate. 4-Carboxy-4-hydroxy-2-oxoadipate <=> (1E)-4-Oxobut-1-ene-1,2,4-tricarboxylate + H2O (R04478, EC 4.2.1.83). Catalysed by 4-oxalmesaconate hydratase: AD017_10165.
  (1E,3E)-4-Hydroxybuta-1,3-diene-1,2,4-tricarboxylate <=> (1E)-4-Oxobut-1-ene-1,2,4-tricarboxylate. (1E)-4-Oxobut-1-ene-1,2,4-tricarboxylate <=> (1E,3E)-4-Hydroxybuta-1,3-diene-1,2,4-tricarboxylate (R07839, EC 5.3.2.8). Catalysed by 4-oxalomesaconate tautomerase: AD017_10155.
  cis-4-Carboxymethylenebut-2-en-4-olide <=> 2-Maleylacetate. cis-4-Carboxymethylenebut-2-en-4-olide + H2O <=> 2-Maleylacetate (R03893, EC 3.1.1.45). Catalysed by carboxymethylenebutenolidase: AD017_02480.
  Ethanol <=> Acetaldehyde. Ethanol + 2 Ferricytochrome c <=> 2 Ferrocytochrome c + Acetaldehyde + 2 H+ (R05198, EC 1.1.2.8). Catalysed by alcohol dehydrogenase (cytochrome c): AD017_00560, AD017_01190.
  Parathion <=> Paraoxon. Parathion + [Reduced NADPH---hemoprotein reductase] + Oxygen <=> Paraoxon + [Oxidized NADPH---hemoprotein reductase] + Sulfur + H2O (R05259, EC 1.14.14.1). Catalysed by cytochrome P450 / NADPH-cytochrome P450 reductase: AD017_28255.
  2-Chloroethanol <=> Chloroacetaldehyde. 2-Chloroethanol + 2 Ferricytochrome c <=> Chloroacetaldehyde + 2 Ferrocytochrome c + 2 H+ (R05285, EC 1.1.2.8). Catalysed by alcohol dehydrogenase (cytochrome c): AD017_00560, AD017_01190.
  Chloroacetaldehyde <=> Chloroacetic acid. Chloroacetaldehyde + NAD+ + H2O <=> Chloroacetic acid + NADH + H+ (R05286, EC 1.2.1.3). Catalysed by aldehyde dehydrogenase (NAD+): AD017_07990, AD017_08060, AD017_11970, AD017_19910, AD017_20345, AD017_26875, AD017_27485, AD017_28395, AD017_30300.
  Chloroacetic acid <=> Glycolate. Chloroacetic acid + H2O <=> Glycolate + Hydrochloric acid (R05287, EC 3.8.1.2, 3.8.1.3). Catalysed by 2-haloacid dehalogenase: AD017_01765, AD017_15310; haloacetate dehalogenase: AD017_07025, AD017_10180.
  trans-3-Chloro-2-propene-1-ol <=> trans-3-Chloroallyl aldehyde. trans-3-Chloro-2-propene-1-ol + NAD+ <=> trans-3-Chloroallyl aldehyde + NADH + H+ (R05233, EC 1.1.1.1). Catalysed by alcohol dehydrogenase, propanol-preferring: AD017_01735, AD017_20060.
  trans-3-Chloroallyl aldehyde <=> trans-3-Chloroacrylic acid. trans-3-Chloroallyl aldehyde + H2O <=> trans-3-Chloroacrylic acid + 2 H+ (R05237, EC 1.2.1.3). Catalysed by aldehyde dehydrogenase (NAD+): AD017_07990, AD017_08060, AD017_11970, AD017_19910, AD017_20345, AD017_26875, AD017_27485, AD017_28395, AD017_30300.
  cis-3-Chloro-2-propene-1-ol <=> cis-3-Chloroallyl aldehyde. cis-3-Chloro-2-propene-1-ol + NAD+ <=> cis-3-Chloroallyl aldehyde + NADH + H+ (R05234, EC 1.1.1.1). Catalysed by alcohol dehydrogenase, propanol-preferring: AD017_01735, AD017_20060.
  cis-3-Chloroallyl aldehyde <=> cis-3-Chloroacrylic acid. cis-3-Chloroallyl aldehyde + H2O <=> cis-3-Chloroacrylic acid + 2 H+ (R05238, EC 1.2.1.3). Catalysed by aldehyde dehydrogenase (NAD+): AD017_07990, AD017_08060, AD017_11970, AD017_19910, AD017_20345, AD017_26875, AD017_27485, AD017_28395, AD017_30300.
  2-Hydroxy-6-oxoocta-2,4,7-trienoate <=> 2-Hydroxy-2,4-pentadienoate + Acrylic acid. 2-Hydroxy-6-oxoocta-2,4,7-trienoate + H2O <=> 2-Hydroxy-2,4-pentadienoate + Acrylic acid (R05362, EC 3.7.1.9). Catalysed by 2-hydroxymuconate-semialdehyde hydrolase: AD017_00210.
  Phenylacetaldehyde <=> Phenylacetic acid. Phenylacetaldehyde + NAD+ + H2O <=> Phenylacetic acid + NADH + H+ (R02536, EC 1.2.1.39). Catalysed by phenylacetaldehyde dehydrogenase: AD017_32245.
  Benzoylacetyl-CoA <=> Benzoyl-CoA. Benzoylacetyl-CoA + CoA <=> Benzoyl-CoA + Acetyl-CoA (R05506, EC 2.3.1.16). Catalysed by acetyl-CoA acyltransferase: AD017_28475, AD017_06935, AD017_07755, AD017_23775, AD017_32055.
  3-(3-Hydroxyphenyl)propanoic acid <=> 3-(2,3-Dihydroxyphenyl)propanoate. 3-(3-Hydroxyphenyl)propanoic acid + Oxygen + NADH + H+ <=> 3-(2,3-Dihydroxyphenyl)propanoate + H2O + NAD+ (R06786, EC 1.14.13.127). Catalysed by 3-(3-hydroxy-phenyl)propionate hydroxylase: AD017_15395.
  Phenylpropanoate <=> cis-3-(Carboxy-ethyl)-3,5-cyclo-hexadiene-1,2-diol. Phenylpropanoate + Oxygen + NADH + H+ <=> cis-3-(Carboxy-ethyl)-3,5-cyclo-hexadiene-1,2-diol + NAD+ (R06782, EC 1.14.12.19). Catalysed by 3-phenylpropionate/trans-cinnamate dioxygenase ferredoxin reductase component: AD017_07330; 3-phenylpropionate/trans-cinnamate dioxygenase ferredoxin component: AD017_07335.
  4-Chlorocatechol <=> 3-Chloro-cis,cis-muconate. 4-Chlorocatechol + Oxygen <=> 3-Chloro-cis,cis-muconate (R04258, EC 1.13.11.1). Catalysed by catechol 1,2-dioxygenase: AD017_00320.
  cis-2-Chloro-4-carboxymethylenebut-2-en-1,4-olide <=> 2-Chloromaleylacetate. cis-2-Chloro-4-carboxymethylenebut-2-en-1,4-olide + H2O <=> 2-Chloromaleylacetate (R05511, EC 3.1.1.45). Catalysed by carboxymethylenebutenolidase: AD017_02480.
  trans-4-Carboxymethylenebut-2-en-4-olide <=> 2-Maleylacetate. trans-4-Carboxymethylenebut-2-en-4-olide + H2O <=> 2-Maleylacetate (R06838, EC 3.1.1.45). Catalysed by carboxymethylenebutenolidase: AD017_02480.
  1-Carboxybiuret <=> Urea-1,3-dicarboxylate. 1-Carboxybiuret + H2O <=> Urea-1,3-dicarboxylate + Ammonia (R12333, EC 3.5.1.131). Catalysed by 1-carboxybiuret hydrolase: AD017_11815.
  D-Mannonate <=> 2-Dehydro-3-deoxy-D-gluconate. D-Mannonate <=> 2-Dehydro-3-deoxy-D-gluconate + H2O (R05606, EC 4.2.1.8). Catalysed by mannonate dehydratase: AD017_20710, AD017_23325.
  Ferulate <=> Feruloyl-CoA. Ferulate + CoA + ATP <=> Feruloyl-CoA + Products of ATP breakdown (R05744, EC 6.2.1.34). Catalysed by trans-feruloyl-CoA synthase: AD017_25700.
  (4S,7R)-4-Isopropenyl-7-methyl-2-oxo-oxepanone <=> (3S)-6-Hydroxy-3-isopropenyl-heptanoate. (4S,7R)-4-Isopropenyl-7-methyl-2-oxo-oxepanone + H2O <=> (3S)-6-Hydroxy-3-isopropenyl-heptanoate (R06392, EC 3.1.1.83). Catalysed by epsilon-lactone hydrolase: AD017_28655.
  (R)-Limonene <=> Limonene-1,2-epoxide. (R)-Limonene + NADH + Oxygen + H+ <=> Limonene-1,2-epoxide + NAD+ + H2O (R06398, EC 1.14.13.107). Catalysed by limonene 1,2-monooxygenase: AD017_04475, AD017_11605, AD017_28640, AD017_28885.
  2,5-Dichloro-carboxymethylenebut-2-en-4-olide <=> 2,5-Dichloro-4-oxohex-2-enedioate. 2,5-Dichloro-carboxymethylenebut-2-en-4-olide + H2O <=> 2,5-Dichloro-4-oxohex-2-enedioate (R06835, EC 3.1.1.45). Catalysed by carboxymethylenebutenolidase: AD017_02480.
  2,5-Dichloro-4-oxohex-2-enedioate <=> 2-Chloro-3-oxoadipate. 2,5-Dichloro-4-oxohex-2-enedioate + 2 NADH + 2 H+ <=> 2-Chloro-3-oxoadipate + Hydrochloric acid + 2 NAD+ (R06848, EC 1.3.1.32). Catalysed by maleylacetate reductase: AD017_04165.
  4-Hydroxyphenacyl alcohol <=> 4-Hydroxybenzoate. 4-Hydroxyphenacyl alcohol + Oxygen <=> 4-Hydroxybenzoate + Formate (R01305, EC 1.13.11.41). Catalysed by 2,4'-dihydroxyacetophenone dioxygenase: AD017_12305.
  1-Hydroxymethylnaphthalene <=> 1-Naphthaldehyde. 1-Hydroxymethylnaphthalene + NAD+ <=> 1-Naphthaldehyde + NADH + H+ (R06917, EC 1.1.1.1). Catalysed by alcohol dehydrogenase, propanol-preferring: AD017_01735, AD017_20060.
  (2-Naphthyl)methanol <=> 2-Naphthaldehyde. (2-Naphthyl)methanol + NAD+ <=> 2-Naphthaldehyde + NADH + H+ (R06927, EC 1.1.1.1). Catalysed by alcohol dehydrogenase, propanol-preferring: AD017_01735, AD017_20060.
  Phenylacetonitrile <=> 2-Phenylacetamide. Phenylacetonitrile + H2O <=> 2-Phenylacetamide (R07854, EC 4.2.1.84). Catalysed by nitrile hydratase subunit alpha: AD017_09655, AD017_21890, AD017_26970; nitrile hydratase subunit beta: AD017_09660, AD017_21885, AD017_26965.
  2-Phenylacetamide <=> Phenylacetic acid. 2-Phenylacetamide + H2O <=> Phenylacetic acid + Ammonia (R02540, EC 3.5.1.4). Catalysed by amidase: AD017_07095, AD017_12120, AD017_15415, AD017_16840, AD017_24865, AD017_26950, AD017_32250, AD017_32870.
  alpha-Oxo-benzeneacetic acid <=> Benzaldehyde. alpha-Oxo-benzeneacetic acid <=> Benzaldehyde + CO2 (R01764, EC 4.1.1.7). Catalysed by benzoylformate decarboxylase: AD017_00340.
  Bromoxynil <=> 3,5-Dibromo-4-hydroxybenzamide. Bromoxynil + H2O <=> 3,5-Dibromo-4-hydroxybenzamide (R07780, EC 4.2.1.84). Catalysed by nitrile hydratase subunit alpha: AD017_09655, AD017_21890, AD017_26970; nitrile hydratase subunit beta: AD017_09660, AD017_21885, AD017_26965.
  Benzonitrile <=> Benzamide. Benzonitrile + H2O <=> Benzamide (R05596, EC 4.2.1.84). Catalysed by nitrile hydratase subunit alpha: AD017_09655, AD017_21890, AD017_26970; nitrile hydratase subunit beta: AD017_09660, AD017_21885, AD017_26965.
  Benzamide <=> Benzoate. Benzamide + H2O <=> Benzoate + Ammonia (R05590, EC 3.5.1.4). Catalysed by amidase: AD017_07095, AD017_12120, AD017_15415, AD017_16840, AD017_24865, AD017_26950, AD017_32250, AD017_32870.
  Links (R)-(+)-Citronellal and Citronellate. (R)-(+)-Citronellal + NAD+ + H2O <=> Citronellate + NADH + H+ (R08087, EC 1.2.1.-). Catalysed by citronellol/citronellal dehydrogenase: AD017_27755, AD017_28355.
  Links (S)-(-)-Citronellal and Citronellate. (S)-(-)-Citronellal + NAD+ + H2O <=> Citronellate + NADH + H+ (R08096, EC 1.2.1.-). Catalysed by citronellol/citronellal dehydrogenase: AD017_27755, AD017_28355.
  2-Fluorobenzoate <=> 2-Fluorocyclohexadiene-cis,cis-1,2-diol-1-carboxylate. 2-Fluorobenzoate + NADH + H+ + Oxygen <=> 2-Fluorocyclohexadiene-cis,cis-1,2-diol-1-carboxylate + NAD+ (R08100, EC 1.14.12.10). Catalysed by benzoate/toluate 1,2-dioxygenase subunit alpha: AD017_00305; benzoate/toluate 1,2-dioxygenase subunit beta: AD017_00300; benzoate/toluate 1,2-dioxygenase reductase component: AD017_00295.
  2-Fluorobenzoate <=> 6-Fluorocyclohexadiene-cis,cis-1,2-diol-1-carboxylate. 2-Fluorobenzoate + NADH + H+ + Oxygen <=> 6-Fluorocyclohexadiene-cis,cis-1,2-diol-1-carboxylate + NAD+ (R08101, EC 1.14.12.10). Catalysed by benzoate/toluate 1,2-dioxygenase subunit alpha: AD017_00305; benzoate/toluate 1,2-dioxygenase subunit beta: AD017_00300; benzoate/toluate 1,2-dioxygenase reductase component: AD017_00295.
  3-Fluorocatechol <=> 2-Fluoro-cis,cis-muconate. 3-Fluorocatechol + Oxygen <=> 2-Fluoro-cis,cis-muconate (R08114, EC 1.13.11.1). Catalysed by catechol 1,2-dioxygenase: AD017_00320.
  5-Fluoromuconolactone <=> 2-Maleylacetate. 5-Fluoromuconolactone + H2O <=> 2-Maleylacetate + Hydrofluoric acid (R08120, EC 3.1.1.45). Catalysed by carboxymethylenebutenolidase: AD017_02480.
  4-Fluorocatechol <=> 3-Fluoro-cis,cis-muconate. 4-Fluorocatechol + Oxygen <=> 3-Fluoro-cis,cis-muconate (R08115, EC 1.13.11.1). Catalysed by catechol 1,2-dioxygenase: AD017_00320.
  4-Fluoromuconolactone <=> 2-Maleylacetate. 4-Fluoromuconolactone + H2O <=> 2-Maleylacetate + Hydrofluoric acid (R08121, EC 3.1.1.45). Catalysed by carboxymethylenebutenolidase: AD017_02480.
  3-Fluorobenzoate <=> 3-Fluorocyclohexadiene-cis,cis-1,2-diol-1-carboxylate. 3-Fluorobenzoate + NADH + Oxygen + H+ <=> 3-Fluorocyclohexadiene-cis,cis-1,2-diol-1-carboxylate + NAD+ (R08108, EC 1.14.12.10). Catalysed by benzoate/toluate 1,2-dioxygenase subunit alpha: AD017_00305; benzoate/toluate 1,2-dioxygenase subunit beta: AD017_00300; benzoate/toluate 1,2-dioxygenase reductase component: AD017_00295.
  3-Fluorobenzoate <=> 5-Fluorocyclohexadiene-cis,cis-1,2-diol-1-carboxylate. 3-Fluorobenzoate + NADH + H+ + Oxygen <=> 5-Fluorocyclohexadiene-cis,cis-1,2-diol-1-carboxylate + NAD+ (R08109, EC 1.14.12.10). Catalysed by benzoate/toluate 1,2-dioxygenase subunit alpha: AD017_00305; benzoate/toluate 1,2-dioxygenase subunit beta: AD017_00300; benzoate/toluate 1,2-dioxygenase reductase component: AD017_00295.
  4-Fluorobenzoate <=> 4-Fluorocyclohexadiene-cis,cis-1,2-diol-1-carboxylate. 4-Fluorobenzoate + NADH + H+ + Oxygen <=> 4-Fluorocyclohexadiene-cis,cis-1,2-diol-1-carboxylate + NAD+ (R08110, EC 1.14.12.10). Catalysed by benzoate/toluate 1,2-dioxygenase subunit alpha: AD017_00305; benzoate/toluate 1,2-dioxygenase subunit beta: AD017_00300; benzoate/toluate 1,2-dioxygenase reductase component: AD017_00295.
  Tetrachlorocatechol <=> Tetrachloro-cis,cis-muconate. Tetrachlorocatechol + Oxygen <=> Tetrachloro-cis,cis-muconate (R09134, EC 1.13.11.1). Catalysed by catechol 1,2-dioxygenase: AD017_00320.
  2,3,5-Trichlorodienelactone <=> 2,3,5-Trichloromaleylacetate. 2,3,5-Trichlorodienelactone + H2O <=> 2,3,5-Trichloromaleylacetate (R09136, EC 3.1.1.45). Catalysed by carboxymethylenebutenolidase: AD017_02480.
  2,3,5-Trichloromaleylacetate <=> 2,4-Dichloro-3-oxoadipate. 2,3,5-Trichloromaleylacetate + 2 NADH + 2 H+ <=> 2,4-Dichloro-3-oxoadipate + 2 NAD+ + Hydrochloric acid (R09137, EC 1.3.1.32). Catalysed by maleylacetate reductase: AD017_04165.
  2,3,5-Trichloromaleylacetate <=> 2,4-Dichloro-3-oxoadipate. 2,3,5-Trichloromaleylacetate + 2 NADPH + 2 H+ <=> 2,4-Dichloro-3-oxoadipate + 2 NADP+ + Hydrochloric acid (R09138, EC 1.3.1.32). Catalysed by maleylacetate reductase: AD017_04165.
  3-Chloro-2-methyldienelactone <=> 3-Chloro-2-methylmaleylacetate. 3-Chloro-2-methyldienelactone + H2O <=> 3-Chloro-2-methylmaleylacetate (R09220, EC 3.1.1.45). Catalysed by carboxymethylenebutenolidase: AD017_02480.
  2-Chloro-5-methyl-cis-dienelactone <=> 2-Chloro-5-methylmaleylacetate. 2-Chloro-5-methyl-cis-dienelactone + H2O <=> 2-Chloro-5-methylmaleylacetate (R09222, EC 3.1.1.45). Catalysed by carboxymethylenebutenolidase: AD017_02480.
  2-Chloro-5-methylmaleylacetate <=> 5-Methylmaleylacetate. 2-Chloro-5-methylmaleylacetate + NADH + H+ <=> 5-Methylmaleylacetate + NAD+ + Hydrochloric acid (R09223, EC 1.3.1.32). Catalysed by maleylacetate reductase: AD017_04165.
  5-Methylmaleylacetate <=> 2-Methyl-3-oxoadipate. 5-Methylmaleylacetate + NADH + H+ <=> 2-Methyl-3-oxoadipate + NAD+ (R09224, EC 1.3.1.32). Catalysed by maleylacetate reductase: AD017_04165.
  (S)-Limonene <=> (4S)-Limonene-1,2-epoxide. (S)-Limonene + NADH + H+ + Oxygen <=> (4S)-Limonene-1,2-epoxide + NAD+ + H2O (R09385, EC 1.14.13.107). Catalysed by limonene 1,2-monooxygenase: AD017_04475, AD017_11605, AD017_28640, AD017_28885.
  (S)-Limonene <=> (4S)-Limonene-1,2-epoxide. (S)-Limonene + NADPH + Oxygen + H+ <=> (4S)-Limonene-1,2-epoxide + NADP+ + H2O (R09389, EC 1.14.13.107). Catalysed by limonene 1,2-monooxygenase: AD017_04475, AD017_11605, AD017_28640, AD017_28885.
  (R)-Limonene <=> Limonene-1,2-epoxide. (R)-Limonene + NADPH + Oxygen + H+ <=> Limonene-1,2-epoxide + NADP+ + H2O (R09393, EC 1.14.13.107). Catalysed by limonene 1,2-monooxygenase: AD017_04475, AD017_11605, AD017_28640, AD017_28885.
  (R)-Lactate <=> Methylglyoxal. (R)-Lactate <=> Methylglyoxal + H2O (R09796, EC 4.2.1.130). Catalysed by D-lactate dehydratase / protein deglycase: AD017_00385.
  1D-chiro-Inositol <=> 1-Keto-D-chiro-inositol. 1D-chiro-Inositol + NAD+ <=> 1-Keto-D-chiro-inositol + NADH + H+ (R09951, EC 1.1.1.369). Catalysed by myo-inositol 2-dehydrogenase / D-chiro-inositol 1-dehydrogenase: AD017_26020, AD017_26085.
  Links beta-Citronellol and (R)-(+)-Citronellal. beta-Citronellol + NAD+ <=> (R)-(+)-Citronellal + NADH + H+ (R10125, EC 1.1.1.-). Catalysed by citronellol/citronellal dehydrogenase: AD017_27755, AD017_28355.
  Links (-)-Citronellol and (S)-(-)-Citronellal. (-)-Citronellol + NAD+ <=> (S)-(-)-Citronellal + NADH + H+ (R10126, EC 1.1.1.-). Catalysed by citronellol/citronellal dehydrogenase: AD017_27755, AD017_28355.
  Methanesulfonic acid <=> Sulfite. Methanesulfonic acid + Reduced FMN + Oxygen <=> FMN + Sulfite + H2O + Formaldehyde (R10206, EC 1.14.14.34, 1.14.14.5). Catalysed by FMN reductase: AD017_01935, AD017_16085, AD017_22935; alkanesulfonate monooxygenase: AD017_21970, AD017_22115, AD017_22140, AD017_30510, AD017_31420.
  2-Furoate <=> 2-Furoyl-CoA. ATP + 2-Furoate + CoA <=> AMP + Diphosphate + 2-Furoyl-CoA (R02986, EC 6.2.1.31). Catalysed by 2-furoate---CoA ligase: AD017_32255.
  2-Furoyl-CoA <=> S-(5-Hydroxy-2-furoyl)-CoA. 2-Furoyl-CoA + Acceptor + H2O <=> S-(5-Hydroxy-2-furoyl)-CoA + Reduced acceptor (R02987, EC 1.3.99.8). Catalysed by 2-furoyl-CoA dehydrogenase FAD binding subunit: AD017_07550.
  2-Aminoethylphosphonate <=> Phosphonoacetaldehyde. 2-Aminoethylphosphonate + Oxygen + H2O <=> Phosphonoacetaldehyde + Ammonia + Hydrogen peroxide (R13389, EC 1.5.3.27). Catalysed by 2-(methylaminoethyl)phosphonate oxidase: AD017_00370.
  3,24-Dioxocholest-4-en-26-oyl-CoA <=> 3-Oxochol-4-en-24-oyl-CoA. 3,24-Dioxocholest-4-en-26-oyl-CoA + CoA <=> 3-Oxochol-4-en-24-oyl-CoA + Propanoyl-CoA (R13467, EC 2.3.1.16). Catalysed by acetyl-CoA acyltransferase: AD017_28475, AD017_06935, AD017_07755, AD017_23775, AD017_32055.
  3,22-Dioxochol-4-en-24-oyl-CoA <=> 3-Oxopregnene-20-carboxyl-CoA. 3,22-Dioxochol-4-en-24-oyl-CoA + CoA <=> 3-Oxopregnene-20-carboxyl-CoA + Acetyl-CoA (R13471, EC 2.3.1.16). Catalysed by acetyl-CoA acyltransferase: AD017_28475, AD017_06935, AD017_07755, AD017_23775, AD017_32055.
  (2E)-3-[(3aS,4S,5R,7aS)-5-Hydroxy-7a-methyl-1-oxooctahydro-1H-inden-4-yl]prop-2-enoyl-CoA <=> 3-[(3aS,4S,5R,7aS)-5-Hydroxy-7a-methyl-1-oxooctahydro-1H-inden-4-yl]-3-hydroxypropanoyl-CoA. (2E)-3-[(3aS,4S,5R,7aS)-5-Hydroxy-7a-methyl-1-oxooctahydro-1H-inden-4-yl]prop-2-enoyl-CoA + H2O <=> 3-[(3aS,4S,5R,7aS)-5-Hydroxy-7a-methyl-1-oxooctahydro-1H-inden-4-yl]-3-hydroxypropanoyl-CoA (R13477, EC 4.2.1.-). Catalysed by enoyl-CoA hydratase: AD017_14880, AD017_28430.
  3-[(3aS,4S,5R,7aS)-5-Hydroxy-7a-methyl-1-oxooctahydro-1H-inden-4-yl]-3-oxopropanoyl-CoA <=> (3aS,4S,5R,7aS)-5-Hydroxy-7a-methyl-1-oxooctahydro-1H-indene-4-carboxyl-CoA + Acetyl-CoA. 3-[(3aS,4S,5R,7aS)-5-Hydroxy-7a-methyl-1-oxooctahydro-1H-inden-4-yl]-3-oxopropanoyl-CoA + CoA <=> (3aS,4S,5R,7aS)-5-Hydroxy-7a-methyl-1-oxooctahydro-1H-indene-4-carboxyl-CoA + Acetyl-CoA (R13479, EC 2.3.1.16). Catalysed by acetyl-CoA acyltransferase: AD017_28475, AD017_06935, AD017_07755, AD017_23775, AD017_32055.
  9-Carboxy-6-methyl-3,7-dioxononanoyl-CoA <=> 7-Carboxy-4-methyl-5-oxoheptanoyl-CoA. 9-Carboxy-6-methyl-3,7-dioxononanoyl-CoA + CoA <=> 7-Carboxy-4-methyl-5-oxoheptanoyl-CoA + Acetyl-CoA (R13483, EC 2.3.1.16). Catalysed by acetyl-CoA acyltransferase: AD017_28475, AD017_06935, AD017_07755, AD017_23775, AD017_32055.
  4-Nitrobenzoate <=> 4-Hydroxylaminobenzoate. 4-Nitrobenzoate + 2 NADPH + 2 H+ <=> 4-Hydroxylaminobenzoate + 2 NADP+ + H2O (R13557, EC 1.7.1.-). Catalysed by 4-nitrobenzoate reductase: AD017_20370.

Other genes on the map
  AD017_17040: carnitine dehydratase [K01796; EC 5.1.99.4]
  AD017_27210: carnitine dehydratase [K01796; EC 5.1.99.4]
  AD017_27445: hypothetical protein [K01796; EC 5.1.99.4]
  AD017_32030: carnitine dehydratase [K01796; EC 5.1.99.4]
  AD017_06915: alkanesulfonate monooxygenase [K17228; EC 1.14.14.35]
  AD017_25695: p-hydroxycinnamoyl CoA hydratase/lyase [K18383; EC 4.1.2.61]

Modules complete in this genome
  Ectoine biosynthesis, aspartate => ectoine (M00033)
  Formaldehyde assimilation, ribulose monophosphate pathway (M00345)
  Pentose phosphate pathway (Pentose phosphate cycle) (M00004)
  Pentose phosphate pathway, oxidative phase, glucose-6P => ribulose-5P (M00006)
  Pentose phosphate pathway, non-oxidative phase, fructose-6P => ribose-5P (M00007)
  Entner-Doudoroff pathway, glucose-6P => glyceraldehyde-3P + pyruvate (M00008)
  CAM (Crassulacean acid metabolism), dark (M00168)
  Reductive pentose phosphate cycle (Calvin cycle) (M00165)
  Methylcitrate cycle (M00982)

Related pathways
  Glycolysis / Gluconeogenesis; Citrate cycle (TCA cycle); Pentose phosphate pathway; Fructose and mannose metabolism; Ascorbate and aldarate metabolism; Purine metabolism; Glycine, serine and threonine metabolism; Lysine biosynthesis; Lysine degradation; Tyrosine metabolism; Phenylalanine metabolism; Chlorocyclohexane and chlorobenzene degradation; Benzoate degradation; Fluorobenzoate degradation; Furfural degradation; Inositol phosphate metabolism; Pyruvate metabolism; Dioxin degradation; Xylene degradation; Toluene degradation; Chloroalkane and chloroalkene degradation; Naphthalene degradation; Aminobenzoate degradation; Glyoxylate and dicarboxylate metabolism; Styrene degradation; Methane metabolism; Carbon fixation by Calvin cycle; Other carbon fixation pathways; Vitamin B6 metabolism; Nicotinate and nicotinamide metabolism; Atrazine degradation; Limonene degradation; Pinene, camphor and geraniol degradation; Nitrogen metabolism; Sulfur metabolism; Caprolactam degradation; Steroid degradation
